One subsystem of AGORA2 Staphylococcus aureus M1321, a genome-scale metabolic model of Staphylococcus aureus M1321, version 2.01: 11 reactions and 11 genes.

1. 3-deoxy-D-arabino-heptulosonate 7-phosphate synthetase, EC 4.1.2.15
   D-Erythrose 4-phosphate + H2O + Phosphoenolpyruvate => 2-Dehydro-3-deoxy-D-arabino-heptonate 7-phosphate + phosphate  (cytosol)
   Genes: unknown gene and U7S_RS16610 and unknown gene

2. 3-dehydroquinate synthase, EC 4.2.3.4
   2-Dehydro-3-deoxy-D-arabino-heptonate 7-phosphate => 3-Dehydroquinate + phosphate  (cytosol)
   Genes: U7S_RS14950

3. 3-dehydroquinate dehydratase, irreversible, EC 4.2.1.10
   3-Dehydroquinate => 3-Dehydroshikimate + H2O  (cytosol)
   Genes: U7S_RS11445

4. shikimate dehydrogenase, EC 1.1.1.25
   3-Dehydroshikimate + H+ + NADPH <=> NADP+ + Shikimate  (cytosol)
   Genes: U7S_RS15910

5. shikimate kinase, EC 2.7.1.71
   ATP + Shikimate => ADP + H+ + Shikimate 5-phosphate  (cytosol)
   Genes: 1158487.3.1580_1.peg

6. 3-phosphoshikimate 1-carboxyvinyltransferase, EC 2.5.1.19
   Phosphoenolpyruvate + Shikimate 5-phosphate <=> 5-O-(1-Carboxyvinyl)-3-phosphoshikimate + phosphate  (cytosol)
   Genes: 1158487.3.1436_6.peg

7. chorismate synthase, EC 4.2.3.5
   5-O-(1-Carboxyvinyl)-3-phosphoshikimate => chorismate + phosphate  (cytosol)
   Genes: 1158487.3.1438.peg

8. chorismate mutase, EC 5.4.99.5
   chorismate => Prephenate  (cytosol)
   Genes: 1158487.3.1778_10.peg

9. L-arogenate:2-oxoglutarate aminotransferase, EC 2.6.1.57
   L-Arogenate + Oxaloacetate <=> L-aspartate + Prephenate  (cytosol)
   Genes: 1158487.3.1976_21.peg or 1158487.3.648_17.peg

10. prephenate dehydratase, EC 4.2.1.51
   H+ + Prephenate => CO2 + H2O + keto-phenylpyruvate  (cytosol)
   Genes: 1158487.3.1955_13.peg

11. Phenylalanine Transaminase, EC 2.6.1.1, 2.6.1.42, 2.6.1.5, 2.6.1.57, 2.6.1.58, 2.6.1.9
   2-Oxoglutarate + L-phenylalanine <=> L-glutamate + keto-phenylpyruvate  (cytosol)
   Genes: 1158487.3.1976_21.peg or 1158487.3.648_17.peg

Genes: 1158487.3.1778_10.peg, 1158487.3.1438.peg, U7S_RS16610, U7S_RS14950, U7S_RS11445, 1158487.3.1976_21.peg, 1158487.3.648_17.peg, 1158487.3.1955_13.peg, 1158487.3.1436_6.peg, U7S_RS15910, 1158487.3.1580_1.peg

Subsystem: Phenylalanine metabolism